16bestgem Phaeodactylum tricornutum: ppGpp biosynthesis
Organism: Phaeodactylum tricornutum
5 reactions and 16 genes.

1. ATP:nucleoside-diphosphate phosphatransferase (GDPKIN-RXN)
   ATP + GDP → ADP + GTP  (cytosol)
   Genes: (PHATRDRAFT_25127) or (PHATRDRAFT_41676 and PHATRDRAFT_42104) or (PHATRDRAFT_bd1367) or (PHATRDRAFT_45529 and PHATRDRAFT_42726) or (PHATRDRAFT_41676) or (PHATRDRAFT_38261) or (PHATRDRAFT_45529) or (PHATRDRAFT_42726) or (PHATRDRAFT_42104) or (PHATRDRAFT_13789) or (PHATRDRAFT_20093) or (PHATRDRAFT_6457) or (PHATRDRAFT_12436)

2. GDP diphosphokinase (GDPPYPHOSKIN-RXN)
   ATP + GDP → AMP + ppGpp + H+  (cytosol)
   Genes: (PHATRDRAFT_7629) or (PHATRDRAFT_43587) or (PHATRDRAFT_47622) or (PHATRDRAFT_11099)

3. Guanosine-3',5'-bis(diphosphate) 3'-pyrophosphohydrolase (PPGPPSYN-RXN)
   ppGpp + H2O → diphosphate + GDP  (cytosol)
   Genes: (PHATRDRAFT_11099) or (PHATRDRAFT_7629) or (PHATRDRAFT_6789)

4. ATP:GTP 3'-pyrophosphotransferase (GTPPYPHOSKIN-RXN)
   ATP + GTP → pppGpp + AMP + H+  (cytosol)
   Genes: (PHATRDRAFT_7629) or (PHATRDRAFT_47622) or (PHATRDRAFT_43587) or (PHATRDRAFT_11099)

5. guanosine 3'-diphosphate 5'-triphosphate 3'-diphosphatase (RXN0-6427)
   pppGpp + H2O → GTP + diphosphate  (cytosol)
   Genes: (PHATRDRAFT_11099) or (PHATRDRAFT_7629) or (PHATRDRAFT_6789)